One subsystem of SRR9206447.asm1 (Gibbons-Lab/2021_microbiome_course_data), a genome-scale metabolic model of an organism or community that the file does not name: 9 reactions and 4 genes.
The model file names no subsystems; reactions are grouped by the subsystem or pathway that their identifiers have in BiGG, VMH, KEGG or MetaCyc, so a group may be only a fragment of its pathway.

- L 2 Aminoadipate 6 semialdehyde + H2O + NAD+ → L 2 Aminoadipate + 2 H+ + NADH in the cytosol. L-aminoadipate-semialdehyde dehydrogenase (NADH) (EC 1.2.1.31), no gene assigned. Rhea 12308, 12309; KEGG R03102; MetaNetX MNXR95158.
- 2 Oxoadipate + L-Glutamate ⇌ L 2 Aminoadipate + 2-Oxoglutarate in the cytosol. 2 aminoadipate transaminase (EC 2.6.1.39), encoded by k141_101_32. Rhea 12601, 12602; KEGG R01939; MetaNetX MNXR95160.
- 5-Aminopentanoate + 2-Oxoglutarate ⇌ L-Glutamate + 5-Oxopentanoate in the cytosol. 5-aminopentanoate:2-oxoglutarate aminotransferase (EC 2.6.1.48), encoded by k141_3_12. Rhea 10212, 10213; KEGG R02274; MetaNetX MNXR95904.
- H2O + NAD+ + 5-Oxopentanoate ⇌ Glutarate + 2 H+ + NADH in the cytosol. Glutarate-semialdehyde:NAD+ oxidoreductase (EC 1.2.1.20), no gene assigned. Rhea 12064, 12065; KEGG R02401; MetaNetX MNXR102248.
- ATP + CoA + Glutarate → ADP + Glutaryl-CoA mitochondria + Phosphate in the cytosol. Glutaryl-CoA synthetase (EC 6.2.1.6), encoded by k141_24_443. Rhea 14169, 14170; KEGG R02402; MetaNetX MNXR100212.
- S-Glutaryldihydrolipoamide + CoA ⇌ Dihydrolipoamide + Glutaryl-CoA mitochondria in the cytosol. Glutaryl CoAdihydrolipoamide S succinyltransferase (EC 2.3.1.61), encoded by k141_20_29. MetaNetX MNXR100213.
- 1,5-Diaminopentane + 2-Oxoglutarate → L-Glutamate + H2O + H+ + Piperideine in the cytosol. Cadaverine aminotranferase, no gene assigned. MetaNetX MNXR97139.
- 2 H2O + NAD+ + Piperideine → 5-Aminopentanoate + H+ + NADH in the cytosol. Piperideine dehydrogenase (EC 1.5.1), no gene assigned. MetaNetX MNXR103138.
- 2 Oxoadipate + H+ + Lipoamide → S-Glutaryldihydrolipoamide + CO2 in the cytosol. 2 Oxoadipatelipoamde 2 oxidoreductase decarboxylating and acceptor succinylating (EC 1.2.4.2), encoded by k141_20_29. MetaNetX MNXR102246.

Genes: k141_101_32, k141_3_12, k141_24_443, k141_20_29

Subsystem: Lysine metabolism